One subsystem of AGORA2 Escherichia coli STEC EH250, a genome-scale metabolic model of Escherichia coli STEC EH250, version 2.01: 23 reactions and 32 genes.

reaction | equation | compartment | EC | gene rule | PMID
aconitase (half-reaction A, Citrate hydro-lyase) | Citrate ⇌ cis-Aconitate + H2O | cytosol | 4.2.1.3 | ECSTECEH250_RS22605 or (ECSTECEH250_RS15910 and ECSTECEH250_RS15910) | -
aconitase (half-reaction B, Isocitrate hydro-lyase) | cis-Aconitate + H2O ⇌ Isocitrate | cytosol | 4.2.1.3 | ECSTECEH250_RS22605 or (ECSTECEH250_RS15910 and ECSTECEH250_RS15910) | -
isocitrate dehydrogenase NAD irreversible | Isocitrate + NAD+ → 2-Oxoglutarate + CO2 + NADH | cytosol | - | - | -
2-oxoglutarate dehydrogenase | 2-Oxoglutarate + H+ + Thiamine diphosphate → 3-Carboxy-1-hydroxypropyl-ThPP + CO2 | cytosol | 1.2.4.2 | 754087.3.176_13.peg or 754087.3.812_11.peg or 754087.3.813_12.peg | -
3-Carboxy-1-hydroxypropyl-ThPP:lipoamide | 3-Carboxy-1-hydroxypropyl-ThPP + lipoamide ⇌ S-Succinyldihydrolipoamide + Thiamine diphosphate | cytosol | 1.2.4.2 | 754087.3.176_13.peg or 754087.3.812_11.peg or 754087.3.813_12.peg | -
Isocitrate Dehydrogenase (NADP) | Isocitrate + NADP+ → 2-Oxoglutarate + CO2 + NADPH | cytosol | 1.1.1.42 | 754087.3.1475_7.peg | -
Isocitrate lyase | Isocitrate → glyoxylate + Succinate | cytosol | 4.1.3.1 | 754087.3.4688_41.peg | -
succinate dehydrogenase | FAD + Succinate → FADH2 + Fumarate | cytosol | - | - | -
fumarate reductase | Fumarate + Menaquinol 8 → Menaquinone 8 + Succinate | cytosol | 1.3.99.1 | 754087.3.5033_24.peg or 754087.3.5034_26.peg | -
succinate dehydrogenase (irreversible) (menaquinone8) | Menaquinone 8 + Succinate → Fumarate + Menaquinol 8 | cytosol | - | 754087.3.807_29.peg or 754087.3.808_33.peg or 754087.3.809_27.peg | -
fumarate reductase | 2-Demethylmenaquinol 8 + Fumarate → 2-Demethylmenaquinone 8 + Succinate | cytosol | 1.3.99.1 | 754087.3.5033_24.peg or 754087.3.5034_26.peg | -
succinate dehydrogenase (irreversible) | Ubiquinone-8 + Succinate → Fumarate + Ubiquinol-8 | cytosol | 1.3.5.2 | 754087.3.807_29.peg or 754087.3.808_33.peg or 754087.3.809_27.peg | -
fumarate reductase | Fumarate + Ubiquinol-8 → Ubiquinone-8 + Succinate | cytosol | 1.3.99.1 | - | -
succinyl-CoA synthetase (ADP-forming) | ATP + CoA + Succinate ⇌ ADP + phosphate + Succinyl-CoA | cytosol | 6.2.1.5 | 754087.3.814_21.peg or 754087.3.815_20.peg | -
succinyl-CoA:enzyme N6-(dihydrolipoyl)lysine S-succinyltransferase, irreversible | dihydrolipoamide + Succinyl-CoA → S-Succinyldihydrolipoamide + CoA | cytosol | - | 754087.3.176_13.peg or 754087.3.812_11.peg or 754087.3.813_12.peg | -
Fumarase | Fumarate + H2O ⇌ L-malate | cytosol | 4.2.1.2 | 754087.3.2012_36.peg or 754087.3.2013_34.peg or 754087.3.4819_35.peg or 754087.3.5049_36.peg | -
(S)-Malate:FAD oxidoreductase, irreversible | FAD + L-malate → FADH2 + Oxaloacetate | cytosol | - | ECSTECEH250_RS11285 | -
Malate Dehydrogenase | L-malate + NAD+ ⇌ H+ + NADH + Oxaloacetate | cytosol | 1.1.1.299, 1.1.1.37 | 754087.3.3875_38.peg | -
Oxaloacetate synthase, reversible | Citrate + CoA + H+ ⇌ Acetyl-CoA + H2O + Oxaloacetate | cytosol | 2.3.3.1, 2.3.3.3, 4.1.3.7 | 754087.3.806.peg | -
phosphoenolpyruvate carboxykinase | ATP + Oxaloacetate → ADP + CO2 + Phosphoenolpyruvate | cytosol | 4.1.1.49 | - | -
malic enzyme (NAD) | L-malate + NAD+ → CO2 + NADH + Pyruvate | cytosol | 1.1.1.38 | ECSTECEH250_RS15095 | -
Citrate Lyase | Citrate → Acetate + Oxaloacetate | cytosol | 4.1.3.6 | ECSTECEH250_RS20275 or ECSTECEH250_RS20280 or ECSTECEH250_RS20270 | -
succinate dehyrdogenase | FADH2 + Ubiquinone-8 ⇌ FAD + Ubiquinol-8 | cytosol | 1.3.99.1 | ((ECSTECEH250_RS00760 or ECSTECEH250_RS19730) and (ECSTECEH250_RS00765 or ECSTECEH250_RS19735 or ECSTECEH250_RS01025)) or ECSTECEH250_RS0123790 or ECSTECEH250_RS19740 | -

Genes: 754087.3.176_13.peg, 754087.3.812_11.peg, 754087.3.813_12.peg, ECSTECEH250_RS22605, ECSTECEH250_RS15910, ECSTECEH250_RS20275, ECSTECEH250_RS20280, ECSTECEH250_RS20270, 754087.3.5033_24.peg, 754087.3.5034_26.peg, 754087.3.2012_36.peg, 754087.3.2013_34.peg, 754087.3.4819_35.peg, 754087.3.5049_36.peg, 754087.3.1475_7.peg, 754087.3.4688_41.peg, ECSTECEH250_RS11285, 754087.3.3875_38.peg, ECSTECEH250_RS15095, 754087.3.806.peg, ECSTECEH250_RS00760, ECSTECEH250_RS19730, ECSTECEH250_RS00765, ECSTECEH250_RS19735, ECSTECEH250_RS01025, ECSTECEH250_RS0123790, ECSTECEH250_RS19740, 754087.3.807_29.peg, 754087.3.808_33.peg, 754087.3.809_27.peg, 754087.3.814_21.peg, 754087.3.815_20.peg

Subsystem: Citric acid cycle